acAMD-5 (celawson87/reverseEcology): Valine, leucine and isoleucine biosynthesis
Organism: an organism or community that the file does not name
8 reactions and 6 genes.
The model file names no subsystems; reactions are grouped by the subsystem or pathway that their identifiers have in BiGG, VMH, KEGG or MetaCyc, so a group may be only a fragment of its pathway.

1. 3-Carboxy-3-hydroxy-4-methylpentanoate 3-methyl-2-oxobutanoate-lyase, EC 2.3.3.13, 4.1.3.12
   H2O + Acetyl-CoA + 3-Methyl-2-oxobutanoate → CoA + H+ + 2-Isopropylmalate  (cytosol)
   Genes: acAMD-5_CDS_2128

2. 2-Isopropylmalate hydro-lyase, EC 4.2.1.33
   2-Isopropylmalate ⇌ H2O + 2-Isopropylmaleate  (cytosol)
   Genes: acAMD-5_CDS_2135 or acAMD-5_CDS_2134

3. 3-Isopropylmalate hydro-lyase, EC 4.2.1.33
   3-Isopropylmalate ⇌ H2O + 2-Isopropylmaleate  (cytosol)
   Genes: acAMD-5_CDS_2134 and acAMD-5_CDS_2135

4. 2 3 Dihydroxy 3 methylpentanoate hydro lyase, EC 4.2.1.9
   2,3-Dihydroxy-3-methylvalerate → H2O + 3MOP  (cytosol)
   Genes: acAMD-5_CDS_2121

5. 3-Isopropylmalate:NAD+ oxidoreductase, EC 1.1.1.85
   NAD + 3-Isopropylmalate ⇌ NADH + H+ + 2-isopropyl-3-oxosuccinate  (cytosol)
   Genes: acAMD-5_CDS_2129

6. 2 3 Dihydroxy 3 methylpentanoate NADP oxidoreductase, EC 1.1.1.86
   NADP + 2,3-Dihydroxy-3-methylvalerate ⇌ NADPH + H+ + (R)-3-Hydroxy-3-methyl-2-oxopentanoate  (cytosol)
   Genes: acAMD-5_CDS_2124

7. (S)-2-Aceto-2-hydroxybutanoate:NADP+ oxidoreductase (isomerizing), EC 1.1.1.86, 5.4.99.3
   2-Aceto-2-hydroxybutanoate ⇌ (R)-3-Hydroxy-3-methyl-2-oxopentanoate  (cytosol)
   Genes: acAMD-5_CDS_2124

8. 2 3 Dihydroxy 3 methylbutanoate NADP oxidoreductase, EC 1.1.1.86
   NADP + 2,3-Dihydroxy-isovalerate ⇌ NADPH + H+ + 2-Oxo-3-hydroxyisovalerate  (cytosol)
   Genes: acAMD-5_CDS_2124

Genes: acAMD-5_CDS_2128, acAMD-5_CDS_2121, acAMD-5_CDS_2129, acAMD-5_CDS_2124, acAMD-5_CDS_2135, acAMD-5_CDS_2134